Exchange in an organism or community that the file does not name
Subsystem of iECs_1301_b (domvie/RobustQ), a genome-scale metabolic model of an organism or community that the file does not name. It holds 6 reactions and 2 genes.

1. glutathione peroxidase
   2 Reduced glutathione + Hydrogen peroxide => 2 H2O + Oxidized glutathione  (cytoplasm)
   Genes: ECs2417

2. agmatine/putrescine antiporter (periplasm)
   Putrescine [cytoplasm] + Agmatine [periplasm] <=> Putrescine [periplasm] + Agmatine [cytoplasm]
   Genes: ECs0614

3. Glycolate oxidase
   2-Demethylmenaquinone 8 + Glycolate => 2-Demethylmenaquinol 8 + Glyoxylate  (cytoplasm)

4. Glycolate oxidase
   Glycolate + Menaquinone 8 => Menaquinol 8 + Glyoxylate  (cytoplasm)

5. Glycolate oxidase
   Ubiquinone-8 + Glycolate => Ubiquinol-8 + Glyoxylate  (cytoplasm)

Boundary reactions, extracellular, leaves the system: 4-Hydroxy-L-threonine.

Genes: ECs2417, ECs0614